One subsystem of Lactobacillus sp. HMSC056D05 (Tjmoutinho/Lactobacillus), a genome-scale metabolic model of Lactobacillus sp. HMSC056D05: 5 reactions and 6 genes.
The model file names no subsystems; reactions are grouped by the subsystem or pathway that their identifiers have in BiGG, VMH, KEGG or MetaCyc, so a group may be only a fragment of its pathway.

- H2O + Cys-Gly <-> Glycine + L-Cysteine in the cytosol. L-cysteinylglycine dipeptidase (EC 3.4.11.1, 3.4.11.2, 3.4.11.23), encoded by 1739473_._3_._peg_._82 or (1739473_._3_._peg_._2195 or 1739473_._3_._peg_._742).
- ATP + L-Glutamate + L-Cysteine -> ADP + Phosphate + H+ + gamma-Glutamylcysteine in the cytosol. L-Glutamate:L-cysteine gamma-ligase (ADP-forming) (EC 6.3.2.2), encoded by 1739473_._3_._peg_._2930.
- L-Glutamate + Cys-Gly -> H2O + GSH in the cytosol. glutathione gamma-glutamylaminopeptidase (EC 2.3.2.2, 3.4.19.13), no gene assigned.
- H2O2 + 2 GSH -> 2 H2O + Oxidized glutathione in the cytosol. Glutathione:hydrogen-peroxide oxidoreductase (EC 1.11.1.9), encoded by 1739473_._3_._peg_._1723 or 1739473_._3_._peg_._1723.
- 2 GSH + H2S2O3 <-> H+ + Sulfite + Oxidized glutathione + H2S in the cytosol. Thiosulfate:thiol sulfurtransferase (EC 2.8.1.3), encoded by 1739473_._3_._peg_._3018.

Genes: 1739473_._3_._peg_._2930, 1739473_._3_._peg_._82, 1739473_._3_._peg_._2195, 1739473_._3_._peg_._742, 1739473_._3_._peg_._1723, 1739473_._3_._peg_._3018

Subsystem: Glutathione metabolism